Sulfur metabolism in Streptococcus agalactiae GB00874
Subsystem of AGORA2 Streptococcus agalactiae GB00874, a genome-scale metabolic model of Streptococcus agalactiae GB00874, version 2.01. It holds 5 reactions and 10 genes.

1. S-Alkyl-L-cysteine S-oxide alkyl-sulfenate-lyase
   S-Alkyl-L-cysteine S-oxide <-> 2-aminoacrylic acid + Alkyl sulfenate  (cytosol)
   Genes: SAG0343_RS118535 or WP_000568321.1

2. thiol-containing-reductant:hydroperoxide oxidoreductase
   2 Aryl thiol + Hydroperoxide <-> Water + alcohol + Oxidized thiol-containing reductant (R-S-S-R)  (cytosol)
   Genes: ahpC

3. 2-mercaptoethanesulfonate,acetoacetate:NADP+ oxidoreductase
   Acetoacetate + Coenzyme M + Nicotinamide adenine dinucleotide phosphate <-> Carbon dioxide + Nicotinamide adenine dinucleotide phosphate - reduced + 2-(2-Oxopropylthio)ethanesulfonate  (cytosol)
   Genes: WP_000272353.1

4. Thioredoxin reductase (EC 1.8.1.9)
   proton + Nicotinamide adenine dinucleotide phosphate - reduced + Oxidized thioredoxin <-> Nicotinamide adenine dinucleotide phosphate + Reduced thioredoxin  (cytosol)
   Genes: SAG0343_RS116270 or SAG0343_RS121560
   MetaNetX MNXR84310

5. Thiosulfate thiol sulfurtransferase
   2 Reduced glutathione + thiosulfate(2-) <-> Oxidized glutathione + Hydrogen sulfide + Sulfite  (cytosol)
   Genes: SAG0343_RS117370 or WP_000639603.1 or WP_000173341.1 or WP_000863502.1
   MetaNetX MNXR84885

Genes: SAG0343_RS118535, WP_000568321.1, ahpC, WP_000272353.1, SAG0343_RS116270, SAG0343_RS121560, SAG0343_RS117370, WP_000639603.1, WP_000173341.1, WP_000863502.1